Aminobenzoate degradation in Bacillus subtilis subsp. subtilis 6051-HGW
Subsystem of Path2Models BMID000000142249, a genome-scale metabolic model of Bacillus subtilis subsp. subtilis 6051-HGW. It holds 5 reactions and 8 genes.
The model assigns no subsystems; reactions are grouped by the KEGG pathway of their KEGG reaction, so a group may be only a fragment of its pathway. Arrows are two-way because the pipeline did not curate directions.

reaction | equation | compartment | EC | gene rule | PMID
(S)-3-Hydroxybutanoyl-CoA hydro-lyase | H2O + crotonoyl-CoA(4-) <-> (S)-3-hydroxybutanoyl-CoA(4-) | intracellular | 4.2.1.-, 4.2.1.116, 4.2.1.17, 4.2.1.55 | BSU6051_28540 | -
4-Nitrophenyl phosphate phosphohydrolase | H2O + 4-nitrophenyl phosphate <-> H(+) + 4-nitrophenolate + phosphate | intracellular | 3.1.3.1, 3.1.3.2, 3.1.3.41 | BSU6051_02620 or BSU6051_05740 or BSU6051_09410 | -
Parathion,reduced-flavoprotein:oxygen oxidoreductase | H2O + an oxidized flavoprotein + paraoxon + sulfur <-> a reduced flavoprotein + parathion + dioxygen | intracellular | 1.14.14.1 | BSU6051_07250 or BSU6051_27160 | -
Benzoyl phosphate phosphohydrolase | H2O + Benzoyl phosphate <-> 2 H(+) + benzoate + phosphate | intracellular | 3.6.1.7 | BSU6051_07640 | -
3-hydroxy-5-oxohexanoyl-CoA:acetate CoA-transferase | acetate + 3-hydroxy-5- oxohexanoyl-CoA <-> acetyl-CoA(4-) + 3-hydroxy-5-oxohexanoate | intracellular | 2.8.3.-, 2.8.3.8 | BSU6051_19730 | -

Genes: BSU6051_28540, BSU6051_02620, BSU6051_05740, BSU6051_09410, BSU6051_07250, BSU6051_27160, BSU6051_07640, BSU6051_19730